One subsystem of AGORA2 Streptococcus cristatus LRIIBV4, a genome-scale metabolic model of Streptococcus cristatus LRIIBV4, version 2.01: 5 reactions and 9 genes.

reaction | equation | compartment | EC | gene rule | PMID
acetolactate decarboxylase | (S)-2-Acetolactate + proton → (R)-Acetoin + Carbon dioxide | cytosol | 4.1.1.5 | ADF95_RS09250 | -
acetoin dehydrogenase complex | (R)-Acetoin + Coenzyme A + Nicotinamide adenine dinucleotide ⇌ Acetaldehyde + Acetyl-CoA + proton + Nicotinamide adenine dinucleotide - reduced | cytosol | 2.3.1.190 | ADF95_RS07705 and ADF95_RS07700 and ADF95_RS07695 and ADF95_RS07710 | -
acyl-CoA dehydrogenase (butanoyl-CoA) | crotonoyl-CoA(4-) + proton + Nicotinamide adenine dinucleotide - reduced ⇌ Butanoyl-CoA + Nicotinamide adenine dinucleotide | cytosol | 1.3.8.1 | ADF95_RS07635 | -
butyrate---acetoacetate CoA-transferase | Acetoacetate + Butanoyl-CoA ⇌ Acetoacetyl-CoA + Butyrate | cytosol | 2.8.3.9 | ADF95_RS07620 or ADF95_RS07625 | -
acetoacetyl-CoA reductase | Acetoacetyl-CoA + proton + Nicotinamide adenine dinucleotide phosphate - reduced ⇌ (S)-3-hydroxybutanoyl-CoA(4-) + Nicotinamide adenine dinucleotide phosphate | cytosol | 1.1.1.36 | ADF95_RS07605 | -

Genes: ADF95_RS09250, ADF95_RS07635, ADF95_RS07705, ADF95_RS07700, ADF95_RS07695, ADF95_RS07710, ADF95_RS07620, ADF95_RS07625, ADF95_RS07605

Subsystem: Butanoate metabolism